C_reinhardtii_iCre1355_auto (ankueken/network_reduction_by_balanced_complexes): Intracellular demand
Organism: an organism or community that the file does not name
16 reactions.
The model file names no subsystems; reactions are grouped by the subsystem or pathway that their identifiers have in BiGG, VMH, KEGG or MetaCyc, so a group may be only a fragment of its pathway.

Boundary reactions, mitochondrion, leaves the system: (R)-3-Hydroxybutanoate; L-Glutamate 5-semialdehyde; Sodium; Ureidoglycine; (-)-Ureidoglycolate.
Boundary reactions, peroxisome, leaves the system: (R)-3-Hydroxybutanoate; Sodium.
Boundary reactions, cytosol, leaves the system: Homocarnosine; 5'-Deoxyadenosine.
Boundary reactions, chloroplast, leaves the system: Isocitrate; Sodium; Nitric oxide; Photon (608 to 666 nm, orange/red).
Boundary reactions, thylakoid lumen, leaves the system: O2 (Dummy metabolite to resolve Type IV path); Photon (659 to 684 nm, red); Photon (662 to 691 nm, red).